One subsystem of Path2Models BMID000000142141, a genome-scale metabolic model of Klebsiella pneumoniae subsp. pneumoniae 1084: 26 reactions and 38 genes.
The model assigns no subsystems; reactions are grouped by the KEGG pathway of their KEGG reaction, so a group may be only a fragment of its pathway. Arrows are two-way because the pipeline did not curate directions.

reaction | equation | compartment | EC | gene rule | PMID
(S)-3-Hydroxybutanoyl-CoA hydro-lyase | H2O + crotonoyl-CoA(4-) ⇌ (S)-3-hydroxybutanoyl-CoA(4-) | intracellular | 4.2.1.-, 4.2.1.116, 4.2.1.17, 4.2.1.55 | A79E_1378 or A79E_2765 or A79E_4847 | -
(S)-3-Hydroxybutanoyl-CoA:NADP+ oxidoreductase | H(+) + acetoacetyl-CoA(4-) + NADPH ⇌ (S)-3-hydroxybutanoyl-CoA(4-) + NADP(+) | intracellular | 1.1.1.157, 1.1.1.35 | A79E_1665 or A79E_2196 or A79E_2763 or A79E_1378 or A79E_4847 | -
4-hydroxybenzoate,NADPH:oxygen oxidoreductase (3-hydroxylating) | H2O + 3,4-dihydroxybenzoate + NADP(+) ⇌ H(+) + 4-hydroxybenzoate + dioxygen + NADPH | intracellular | 1.14.13.2, 1.14.13.33 | A79E_4333 | -
4-hydroxybenzoate,NADH:oxygen oxidoreductase (3-hydroxylating) | H2O + 3,4-dihydroxybenzoate + NAD(+) ⇌ H(+) + NADH(2-) + 4-hydroxybenzoate + dioxygen | intracellular | 1.14.13.33 | A79E_4333 | -
(1R,6S)-1,6-dihydroxycyclohexa-2,4-diene-1-carboxylate:NAD+ oxidoreductase (decarboxylating) | NADH(2-) + CO(2) + catechol ⇌ (1R,6S)-1,6-dihydroxycyclohexa-2,4-diene-1-carboxylate + NAD(+) | intracellular | 1.3.1.25 | A79E_2376 | -
R05621 | H(+) + NADH(2-) + benzoate + dioxygen ⇌ (1R,6S)-1,6-dihydroxycyclohexa-2,4-diene-1-carboxylate + NAD(+) | intracellular | 1.14.12.10 | A79E_2373 or A79E_2374 or A79E_2375 | -
R05622 | H(+) + benzoate + dioxygen + NADPH ⇌ (1R,6S)-1,6-dihydroxycyclohexa-2,4-diene-1-carboxylate + NADP(+) | intracellular | 1.14.12.10 | A79E_2373 or A79E_2374 or A79E_2375 | -
acetaldehyde:NAD+ oxidoreductase (CoA-acetylating) | H(+) + NADH(2-) + acetyl-CoA(4-) ⇌ CoA + acetaldehyde + NAD(+) | intracellular | 1.2.1.10 | A79E_1310 or A79E_2038 or A79E_2126 | -
4-hydroxy-2-oxopentanoate pyruvate-lyase (acetaldehyde-forming) | pyruvate + acetaldehyde ⇌ 4-hydroxy-2-oxopentanoate | intracellular | 4.1.3.39 | A79E_2127 | -
R02601 | H2O + 2-Hydroxy-2,4-pentadienoate ⇌ 4-hydroxy-2-oxopentanoate | intracellular | 4.2.1.-, 4.2.1.80 | A79E_2125 | -
Protocatechuate:oxygen 3,4-oxidoreductase (decyclizing) | 2 H(+) + 3-carboxy-cis,cis-muconate(3-) ⇌ 3,4-dihydroxybenzoate + dioxygen | intracellular | 1.13.11.3 | A79E_2299 or A79E_2300 | -
Catechol:oxygen 1,2-oxidoreductase(decyclizing) | 2 H(+) + cis,cis-muconate ⇌ catechol + dioxygen | intracellular | 1.13.11.1 | A79E_2372 | -
2,3-dihydroxybenzoate carboxy-lyase | H(+) + 2,3-dihydroxybenzoate ⇌ CO(2) + catechol | intracellular | 4.1.1.46 | A79E_4910 | -
4-Carboxymuconolactone carboxy-lyase | H(+) + 2-(carboxylatomethyl)-5-oxo-2,5-dihydro-2-furoate(2-) ⇌ CO(2) + 5-oxo-4,5-dihydro-2-furylacetate | intracellular | 4.1.1.44 | A79E_0793 or A79E_2583 or A79E_2690 or A79E_4951 | -
4-carboxymethylbut-3-en-4-olide enol-lactonohydrolase | H2O + 5-oxo-4,5-dihydro-2-furylacetate ⇌ H(+) + 3-oxoadipate | intracellular | 3.1.1.24 | A79E_2691 | -
Succinyl-CoA:3-oxoadipate CoA-transferase | 3-oxoadipate + succinyl-CoA(5-) ⇌ 3-oxoadipyl-CoA(5-) + succinate(2-) | intracellular | 2.8.3.6 | A79E_2694 or A79E_2695 | -
Succinyl-CoA:acetyl-CoA C-acyltransferase | CoA + 3-oxoadipyl-CoA(5-) ⇌ acetyl-CoA(4-) + succinyl-CoA(5-) | intracellular | 2.3.1.-, 2.3.1.16, 2.3.1.174 | A79E_2761 | -
Acetyl-CoA:acetyl-CoA C-acetyltransferase | CoA + acetoacetyl-CoA(4-) ⇌ 2 acetyl-CoA(4-) | intracellular | 2.3.1.16, 2.3.1.9 | A79E_0838 or A79E_2197 or A79E_2528 | -
5-oxo-2,5-dihydrofuran-2-acetate delta3-delat2-isomerase | 5-oxo-2,5-dihydro-2-furylacetate ⇌ 5-oxo-4,5-dihydro-2-furylacetate | intracellular | 5.3.3.4 | A79E_2371 | -
4-carboxy-4-hydroxy-2-oxoadipate oxaloacetate-lyase (pyruvate-forming) | pyruvate + oxaloacetate ⇌ 2-hydroxy-4-oxobutane-1,2,4-tricarboxylate | intracellular | 4.1.3.17, 4.1.3.- | A79E_0059 | -
R04399 | (1E)-4-oxobut-1-ene-1,2,4-tricarboxylate + H2O ⇌ 2-hydroxy-4-oxobutane-1,2,4-tricarboxylate | intracellular | 4.2.1.-, 4.2.1.83 | A79E_0058 | -
4-hydroxy-4-methyl-2-oxoglutarate pyruvate-lyase (pyruvate-forming) | 2 pyruvate ⇌ 4-hydroxy-4-methyl-2-oxoglutarate(2-) | intracellular | 4.1.3.17 | A79E_0059 | -
2-Carboxy-2,5-dihydro-5-oxofuran-2-acetate lyase (decyclizing) | H(+) + 3-carboxy-cis,cis-muconate(3-) ⇌ 2-(carboxylatomethyl)-5-oxo-2,5-dihydro-2-furoate(2-) | intracellular | 5.5.1.2 | A79E_2692 | -
2,5-Dihydro-5-oxofuran-2-acetate lyase (decyclizing) | H(+) + cis,cis-muconate ⇌ 5-oxo-2,5-dihydro-2-furylacetate | intracellular | 5.5.1.1 | A79E_2370 | -
R07839 | (1E)-4-oxobut-1-ene-1,2,4-tricarboxylate ⇌ (1E)-4-oxobut-1-ene-1,2,4-tricarboxylate | intracellular | 5.3.3.16 | A79E_0060 | -
R03966 | (3E)-2-oxohex-3-enedioate ⇌ (3E)-2-oxohex-3-enedioate | intracellular | 5.3.2.-, 5.3.2.6 | A79E_2356 | -

Subsystem: Benzoate degradation